Cardiolipin Biosynthesis CL(22:5(4Z,7Z,10Z,13Z,16Z)/18:4(6Z,9Z,12Z,15Z)/18:1(9Z)/20:4(5Z,8Z,11Z,14Z)) (SMP0708410)

Organism: Rattus norvegicus
Category: Metabolite Pathway / Metabolic

Description
Cardiolipin (CL) is an important component of the inner mitochondrial membrane where it constitutes about 20% of the total lipid composition. It is essential for the optimal function of numerous enzymes that are involved in mitochondrial energy metabolism (Wikipedia). Cardiolipin biosynthesis occurs mainly in the mitochondria, but there also exists an alternative synthesis route for CDP-diacylglycerol that takes place in the endoplasmic reticulum. This second route may supplement this pathway. All membrane-localized enzymes are coloured dark green in the image. First, dihydroxyacetone phosphate (or glycerone phosphate) from glycolysis is used by the cytosolic enzyme glycerol-3-phosphate dehydrogenase [NAD(+)] to synthesize sn-glycerol 3-phosphate. Second, the mitochondrial outer membrane enzyme glycerol-3-phosphate acyltransferase esterifies an acyl-group to the sn-1 position of sn-glycerol 3-phosphate to form 1-acyl-sn-glycerol 3-phosphate (lysophosphatidic acid or LPA). Third, the enzyme 1-acyl-sn-glycerol-3-phosphate acyltransferase converts LPA into phosphatidic acid (PA or 1,2-diacyl-sn-glycerol 3-phosphate) by esterifying an acyl-group to the sn-2 position of the glycerol backbone. PA is then transferred to the inner mitochondrial membrane to continue cardiolipin synthesis. Fourth, magnesium-dependent phosphatidate cytidylyltransferase catalyzes the conversion of PA into CDP-diacylglycerol. Fifth, CDP-diacylglycerol--glycerol-3-phosphate 3-phosphatidyltransferase synthesizes phosphatidylglycerophosphate (PGP). Sixth, phosphatidylglycerophosphatase and protein-tyrosine phosphatase dephosphorylates PGP to form phosphatidylglycerol (PG). Last, cardiolipin synthase catalyzes the synthesis of cardiolipin by transferring a phosphatidyl group from a second CDP-diacylglycerol to PG. It requires a divalent metal cation cofactor.

References
PMID 15057822, PMID 22673903, PMID 15489334, PMID 15632090